A KEGG organism pathway
Organism: Escherichia coli APEC O78 (APEC) (Prokaryotes > Bacteria > Enterobacteria > Escherichia)
Genes are placed on KEGG's reference pathway by orthology. The organism may not use every step.

## Reaction sequence 1
(1) Phenylacetic acid => Phenylacetyl-CoA. ATP + Phenylacetic acid + CoA <=> AMP + Diphosphate + Phenylacetyl-CoA (R02539, EC 6.2.1.30). Catalysed by phenylacetate-CoA ligase: APECO78_10725.
(2) Phenylacetyl-CoA => 2-(1,2-Epoxy-1,2-dihydrophenyl)acetyl-CoA. Phenylacetyl-CoA + Oxygen + NADPH + H+ <=> 2-(1,2-Epoxy-1,2-dihydrophenyl)acetyl-CoA + H2O + NADP+ (R09838, EC 1.14.13.149). Catalysed by ring-1,2-phenylacetyl-CoA epoxidase subunit PaaA: paaA (APECO78_10675); ring-1,2-phenylacetyl-CoA epoxidase subunit PaaB: paaB (APECO78_10680); ring-1,2-phenylacetyl-CoA epoxidase subunit PaaC: APECO78_10685; ring-1,2-phenylacetyl-CoA epoxidase subunit PaaD: APECO78_10690; ring-1,2-phenylacetyl-CoA epoxidase subunit PaaE: APECO78_10695.
(3) 2-(1,2-Epoxy-1,2-dihydrophenyl)acetyl-CoA <=> 2-Oxepin-2(3H)-ylideneacetyl-CoA (R09837, EC 5.3.3.18). Catalysed by 2-(1,2-epoxy-1,2-dihydrophenyl)acetyl-CoA isomerase: APECO78_10705.
(4) 2-Oxepin-2(3H)-ylideneacetyl-CoA => 3-Oxo-5,6-dehydrosuberyl-CoA semialdehyde. 2-Oxepin-2(3H)-ylideneacetyl-CoA + H2O <=> 3-Oxo-5,6-dehydrosuberyl-CoA semialdehyde (R09836, EC 3.3.2.12). Catalysed by oxepin-CoA hydrolase / 3-oxo-5,6-dehydrosuberyl-CoA semialdehyde dehydrogenase: APECO78_10670.
(5) 3-Oxo-5,6-dehydrosuberyl-CoA semialdehyde => 3-Oxo-5,6-dehydrosuberyl-CoA. 3-Oxo-5,6-dehydrosuberyl-CoA semialdehyde + NADP+ + H2O <=> 3-Oxo-5,6-dehydrosuberyl-CoA + NADPH + H+ (R09820, EC 1.2.1.91). Catalysed by oxepin-CoA hydrolase / 3-oxo-5,6-dehydrosuberyl-CoA semialdehyde dehydrogenase: APECO78_10670.
(6) 3-Oxo-5,6-dehydrosuberyl-CoA => 5-Carboxy-2-pentenoyl-CoA. 3-Oxo-5,6-dehydrosuberyl-CoA + CoA <=> 5-Carboxy-2-pentenoyl-CoA + Acetyl-CoA (R09839, EC 2.3.1.223). Catalysed by 3-oxo-5,6-didehydrosuberyl-CoA/3-oxoadipyl-CoA thiolase: APECO78_10720; 2-(1,2-epoxy-1,2-dihydrophenyl)acetyl-CoA isomerase: APECO78_10705.
(7) 5-Carboxy-2-pentenoyl-CoA => (3S)-3-Hydroxyadipyl-CoA. 5-Carboxy-2-pentenoyl-CoA + H2O <=> (3S)-3-Hydroxyadipyl-CoA (R06942, EC 4.2.1.17). Catalysed by enoyl-CoA hydratase: APECO78_10700.
(8) (3S)-3-Hydroxyadipyl-CoA => 3-Oxoadipyl-CoA. (3S)-3-Hydroxyadipyl-CoA + NAD+ <=> 3-Oxoadipyl-CoA + NADH + H+ (R06941, EC 1.1.1.157). Catalysed by 3-hydroxybutyryl-CoA dehydrogenase: APECO78_10710.
(9) 3-Oxoadipyl-CoA => Succinyl-CoA. Succinyl-CoA + Acetyl-CoA <=> CoA + 3-Oxoadipyl-CoA (R00829, EC 2.3.1.174). Catalysed by 3-oxo-5,6-didehydrosuberyl-CoA/3-oxoadipyl-CoA thiolase: APECO78_10720.

## Reaction sequence 2 (genes listed for only part of it)
(1) trans-Cinnamate => cis-3-(3-Carboxyethenyl)-3,5-cyclohexadiene-1,2-diol. trans-Cinnamate + Oxygen + NADH + H+ <=> cis-3-(3-Carboxyethenyl)-3,5-cyclohexadiene-1,2-diol + NAD+ (R06783, EC 1.14.12.19). Catalysed by 3-phenylpropionate/trans-cinnamate dioxygenase ferredoxin reductase component: APECO78_16440; 3-phenylpropionate/trans-cinnamate dioxygenase subunit alpha: APECO78_16420; 3-phenylpropionate/trans-cinnamate dioxygenase subunit beta: APECO78_16425; 3-phenylpropionate/trans-cinnamate dioxygenase ferredoxin component: APECO78_16430.
(2) cis-3-(3-Carboxyethenyl)-3,5-cyclohexadiene-1,2-diol => trans-2,3-Dihydroxycinnamate. cis-3-(3-Carboxyethenyl)-3,5-cyclohexadiene-1,2-diol + NAD+ <=> trans-2,3-Dihydroxycinnamate + NADH + H+ (R06785, EC 1.3.1.87). Catalysed by 2,3-dihydroxy-2,3-dihydrophenylpropionate dehydrogenase: APECO78_16435.
(3) From the substrate of step 1: trans-Cinnamate => trans-3-Hydroxycinnamate. Reaction R06781. No gene is listed for this step.
(4) trans-3-Hydroxycinnamate => trans-2,3-Dihydroxycinnamate. trans-3-Hydroxycinnamate + Oxygen + NADH + H+ <=> trans-2,3-Dihydroxycinnamate + H2O + NAD+ (R06787, EC 1.14.13.127). Catalysed by 3-(3-hydroxy-phenyl)propionate hydroxylase: APECO78_05255.
(5) trans-2,3-Dihydroxycinnamate => 2-Hydroxy-6-ketononatrienedioate. trans-2,3-Dihydroxycinnamate + Oxygen <=> 2-Hydroxy-6-ketononatrienedioate (R06788, EC 1.13.11.16). Catalysed by 2,3-dihydroxyphenylpropionate 1,2-dioxygenase: mhpB (APECO78_05260).
(6) 2-Hydroxy-6-ketononatrienedioate => 2-Hydroxy-2,4-pentadienoate. 2-Hydroxy-6-ketononatrienedioate + H2O <=> 2-Hydroxy-2,4-pentadienoate + Fumarate (R06789, EC 3.7.1.14). Catalysed by 2-hydroxy-6-oxonona-2,4-dienedioate hydrolase: APECO78_05265.
(7) 2-Hydroxy-2,4-pentadienoate => 4-Hydroxy-2-oxopentanoate. 2-Hydroxy-2,4-pentadienoate + H2O <=> 4-Hydroxy-2-oxopentanoate (R02601, EC 4.2.1.80). Catalysed by 2-keto-4-pentenoate hydratase: mhpD (APECO78_05270).
(8) 4-Hydroxy-2-oxopentanoate => Acetaldehyde. Acetaldehyde + Pyruvate <=> 4-Hydroxy-2-oxopentanoate (R00750, EC 4.1.3.39). Catalysed by 4-hydroxy 2-oxovalerate aldolase: APECO78_05280.
(9) Acetaldehyde <=> Acetyl-CoA. Acetaldehyde + CoA + NAD+ <=> Acetyl-CoA + NADH + H+ (R00228, EC 1.2.1.10). Catalysed by acetaldehyde dehydrogenase: APECO78_05275.

## Further reactions
  3-(2,3-Dihydroxyphenyl)propanoate => 2-Hydroxy-6-oxonona-2,4-diene-1,9-dioate. 3-(2,3-Dihydroxyphenyl)propanoate + Oxygen <=> 2-Hydroxy-6-oxonona-2,4-diene-1,9-dioate (R04376, EC 1.13.11.16). Catalysed by 2,3-dihydroxyphenylpropionate 1,2-dioxygenase: mhpB.
  2-Hydroxy-6-oxonona-2,4-diene-1,9-dioate => Succinate + 2-Hydroxy-2,4-pentadienoate. 2-Hydroxy-2,4-pentadienoate + Succinate <=> 2-Hydroxy-6-oxonona-2,4-diene-1,9-dioate + H2O (R02603, EC 3.7.1.14). Catalysed by 2-hydroxy-6-oxonona-2,4-dienedioate hydrolase: APECO78_05265.
  3-(3-Hydroxyphenyl)propanoic acid => 3-(2,3-Dihydroxyphenyl)propanoate. 3-(3-Hydroxyphenyl)propanoic acid + Oxygen + NADH + H+ <=> 3-(2,3-Dihydroxyphenyl)propanoate + H2O + NAD+ (R06786, EC 1.14.13.127). Catalysed by 3-(3-hydroxy-phenyl)propionate hydroxylase: APECO78_05255.
  Phenylpropanoate => cis-3-(Carboxy-ethyl)-3,5-cyclo-hexadiene-1,2-diol. Phenylpropanoate + Oxygen + NADH + H+ <=> cis-3-(Carboxy-ethyl)-3,5-cyclo-hexadiene-1,2-diol + NAD+ (R06782, EC 1.14.12.19). Catalysed by 3-phenylpropionate/trans-cinnamate dioxygenase ferredoxin reductase component: APECO78_16440; 3-phenylpropionate/trans-cinnamate dioxygenase subunit alpha: APECO78_16420; 3-phenylpropionate/trans-cinnamate dioxygenase subunit beta: APECO78_16425; 3-phenylpropionate/trans-cinnamate dioxygenase ferredoxin component: APECO78_16430.
  cis-3-(Carboxy-ethyl)-3,5-cyclo-hexadiene-1,2-diol => 3-(2,3-Dihydroxyphenyl)propanoate. cis-3-(Carboxy-ethyl)-3,5-cyclo-hexadiene-1,2-diol + NAD+ <=> 3-(2,3-Dihydroxyphenyl)propanoate + NADH + H+ (R06784, EC 1.3.1.87). Catalysed by 2,3-dihydroxy-2,3-dihydrophenylpropionate dehydrogenase: APECO78_16435.
  Phenylacetyl-CoA => Phenylacetic acid. Phenylacetyl-CoA + H2O <=> Phenylacetic acid + CoA (R09840, EC 3.1.2.-). Catalysed by acyl-CoA thioesterase: APECO78_10715.
  Phenyllactate <=> Phenylpyruvate. Phenyllactate + NAD+ <=> Phenylpyruvate + NADH + H+ (R01370, EC 1.1.1.237). Catalysed by hydroxycarboxylate dehydrogenase B: APECO78_07675.
  Phenylpyruvate <=> L-Phenylalanine. L-Phenylalanine + 2-Oxoglutarate <=> Phenylpyruvate + L-Glutamate (R00694, EC 2.6.1.1, 2.6.1.57, 2.6.1.9). Catalysed by aspartate aminotransferase: APECO78_08625; histidinol-phosphate aminotransferase: APECO78_13840; aromatic-amino-acid transaminase: APECO78_01180.
  D-Phenylalanine => Phenylpyruvate. D-Phenylalanine + H2O + Quinone <=> Phenylpyruvate + Ammonia + Hydroquinone (R01374, EC 1.4.5.1). Catalysed by D-amino-acid dehydrogenase: APECO78_09810.
  Phenylacetaldehyde <=> Phenylacetic acid. Phenylacetaldehyde + NAD+ + H2O <=> Phenylacetic acid + NADH + H+ (R02536, EC 1.2.1.39). Catalysed by phenylacetaldehyde dehydrogenase: APECO78_10660.
  L-Phenylalanine => N-Acetyl-L-phenylalanine. Acetyl-CoA + L-Phenylalanine <=> CoA + N-Acetyl-L-phenylalanine (R00693, EC 2.3.1.53). Catalysed by L-phenylalanine/L-methionine N-acetyltransferase: APECO78_20995.
  L-Phenylalanine => 2-Phenylacetamide. L-Phenylalanine + Oxygen <=> 2-Phenylacetamide + CO2 (R00698, EC 1.11.1.21). Catalysed by catalase-peroxidase: APECO78_00500.
  Phenethylamine <=> Phenylacetaldehyde. Phenethylamine + Oxygen + H2O <=> Phenylacetaldehyde + Ammonia + Hydrogen peroxide (R02613, EC 1.4.3.21). Catalysed by primary-amine oxidase: tynA (APECO78_10665).
  Phenyllactate <=> Phenylpyruvate. Phenyllactate + NADP+ <=> Phenylpyruvate + NADPH + H+ (R01371, EC 1.1.1.237). Catalysed by hydroxycarboxylate dehydrogenase B: APECO78_07675.

## Compounds on the reference map, across all species
Pyruvate; Acetyl-CoA; Succinate; L-Phenylalanine; L-Tyrosine; Acetaldehyde; Succinyl-CoA; Fumarate; Phenylpyruvate; trans-Cinnamate; Benzoyl-CoA; Phenylacetyl-CoA; 2-Hydroxy-2,4-pentadienoate; Phenylacetaldehyde; 4-Hydroxyphenylacetate; 3-(2-Hydroxyphenyl)propanoate; trans-2-Hydroxycinnamate; alpha-Oxo-benzeneacetic acid; 3-Oxoadipyl-CoA; D-Phenylalanine; 2-Phenylacetamide; 2-Hydroxy-3-phenylpropenoate; N-Acetyl-L-phenylalanine; 4-Hydroxy-2-oxopentanoate; 3-(2,3-Dihydroxyphenyl)propanoate; Phenylacetylglutamine; 2-Hydroxy-6-oxonona-2,4-diene-1,9-dioate; Phenethylamine; 3-Hydroxyphenylacetate; Phenylacetylglycine; Phenyllactate; Phenylpropanoate; 2-Hydroxyphenylacetate; Phenylethyl alcohol; 2,6-Dihydroxyphenylacetate; Phenylacetic acid; 3-(3-Hydroxyphenyl)propanoic acid; cis-3-(Carboxy-ethyl)-3,5-cyclo-hexadiene-1,2-diol; trans-3-Hydroxycinnamate; cis-3-(3-Carboxyethenyl)-3,5-cyclohexadiene-1,2-diol; trans-2,3-Dihydroxycinnamate; 2-Hydroxy-6-ketononatrienedioate; 5-Carboxy-2-pentenoyl-CoA; (3S)-3-Hydroxyadipyl-CoA; Phenylglyoxylyl-CoA; 3-Oxo-5,6-dehydrosuberyl-CoA; 3-Oxo-5,6-dehydrosuberyl-CoA semialdehyde; 2-Oxepin-2(3H)-ylideneacetyl-CoA; 2-(1,2-Epoxy-1,2-dihydrophenyl)acetyl-CoA

Name of this pathway: Phenylalanine metabolism - Escherichia coli APEC O78 (APEC)
KEGG pathway ecoa00360
Class: Metabolism > Amino acid metabolism

## Modules complete in this genome
  Trans-cinnamate degradation, trans-cinnamate => acetyl-CoA (M00545)
  Phenylacetate degradation, phenylaxetate => acetyl-CoA/succinyl-CoA (M00878)

## Related pathways
  Glycolysis / Gluconeogenesis; Citrate cycle (TCA cycle); Tyrosine metabolism; Benzoate degradation; Phenylalanine, tyrosine and tryptophan biosynthesis; Styrene degradation
